Glycolysis/gluconeogenesis in Escherichia coli 8 0416
Subsystem of AGORA2 Escherichia coli 8 0416, a genome-scale metabolic model of Escherichia coli 8 0416, version 2.01. It holds 38 reactions and 63 genes.

1. 6-phospho-beta-glucosidase, EC 3.2.1.86
   Water + Salicin 6-phosphate => 2-(Hydroxymethyl)phenol + D-Glucose 6-phosphate  (cytosol)
   Genes: WP_001310226.1 or WP_000078748.1 or WP_000110366.1 or BF06_RS08810
   MetaNetX MNXR68225

2. alpha-D-Glucose 6-phosphate ketol-isomerase, EC 5.3.1.9
   D-Glucose 6-phosphate <=> beta-D-glucose 6-phosphate  (cytosol)
   Genes: WP_000789986.1 or BF06_RS03460
   MetaNetX MNXR69084

3. beta-D-Glucose 6-phosphate ketol-isomerase, EC 5.3.1.9
   beta-D-glucose 6-phosphate <=> D-Fructose 6-phosphate  (cytosol)
   Genes: WP_000789986.1 or BF06_RS03460
   MetaNetX MNXR82946

4. Phosphofructokinase, EC 2.7.1.11
   ATP + D-Fructose 6-phosphate => ADP + D-Fructose 1,6-bisphosphate + proton  (cytosol)
   Genes: 1005463.3.2138_23.peg or 1005463.3.4688_22.peg
   MetaNetX MNXR102507

5. Fructose-Bisphosphate Aldolase, EC 4.1.2.13
   D-Fructose 1,6-bisphosphate <=> Dihydroxyacetone phosphate + Glyceraldehyde 3-phosphate  (cytosol)
   Genes: 1005463.3.2585_4.peg or 1005463.3.3656_5.peg or 1005463.3.4147_5.peg
   Rhea 14732; KEGG R01068; MetaNetX MNXR99459

6. Triose-Phosphate Isomerase, EC 5.3.1.1
   Dihydroxyacetone phosphate <=> Glyceraldehyde 3-phosphate  (cytosol)
   Genes: 1005463.3.4691_45.peg
   KEGG R01015; MetaNetX MNXR104918

7. Glyceraldehyde-3-Phosphate Dehydrogenase, EC 1.2.1.12, 1.2.1.59
   Glyceraldehyde 3-phosphate + Nicotinamide adenine dinucleotide + hydrogenphosphate <=> 3-Phospho-D-glyceroyl phosphate + proton + Nicotinamide adenine dinucleotide - reduced  (cytosol)
   Rhea 10303; KEGG R01061; MetaNetX MNXR100040

8. Acylphosphatase, EC 3.6.1.7
   3-Phospho-D-glyceroyl phosphate + Water => 3-Phospho-D-glycerate + proton + hydrogenphosphate  (cytosol)
   Genes: BF06_RS13170
   KEGG R01515; MetaNetX MNXR95410

9. Phosphoglycerate Kinase, EC 2.7.2.3
   3-Phospho-D-glycerate + ATP <=> 3-Phospho-D-glyceroyl phosphate + ADP  (cytosol)
   Genes: 1005463.3.3657_30.peg
   Rhea 14804; KEGG R01512; MetaNetX MNXR102538

10. Diphosphoglyceromutase, EC 5.4.2.4
   3-Phospho-D-glyceroyl phosphate <=> 2,3-bisphosphonato-D-glycerate(5-) + proton  (cytosol)
   Genes: BF06_RS13855 or BF06_RS13950
   MetaNetX MNXR97765

11. Phosphoglycerate Mutase, EC 5.4.2.1, 5.4.2.11, 5.4.2.12
   D-Glycerate 2-phosphate <=> 3-Phospho-D-glycerate  (cytosol)
   Genes: 1005463.3.4300_34.peg or 1005463.3.5193_33.peg or 1005463.3.803_33.peg
   Rhea 15904; KEGG R01518; MetaNetX MNXR102547

12. Fructose-Bisphosphatase, EC 3.1.3.11
   D-Fructose 1,6-bisphosphate + Water => D-Fructose 6-phosphate + hydrogenphosphate  (cytosol)
   Genes: 1005463.3.3666_10.peg or 1005463.3.4697_10.peg or 1005463.3.5044_8.peg
   MetaNetX MNXR99465

13. Glucose-6-Phosphate Isomerase, EC 5.3.1.9
   D-Glucose 6-phosphate <=> D-Fructose 6-phosphate  (cytosol)
   Genes: 1005463.3.4791_27.peg
   MetaNetX MNXR102535

14. phosphoglucomutase, EC 5.4.2.2
   beta D-Glucose 1-phosphate <=> beta-D-glucose 6-phosphate  (cytosol)
   Genes: (WP_000775783.1 or BF06_RS17600) or (WP_000775783.1 or BF06_RS17600)
   MetaNetX MNXR6562

15. Phosphoglucomutase, EC 5.4.2.2, 5.4.2.5, 5.4.2.8
   D-Glucose 1-phosphate <=> D-Glucose 6-phosphate  (cytosol)
   Genes: BF06_RS21790 or (WP_000775783.1 or BF06_RS17600)
   KEGG R08639; MetaNetX MNXR102548

16. Salicin 6 phosphate glucohydrolase, EC 3.2.1.86
   Water + Salicin 6-phosphate => 2-(Hydroxymethyl)phenol + beta-D-glucose 6-phosphate  (cytosol)
   Genes: BF06_RS09780 or (BF06_RS08810 or WP_001310226.1 or WP_000078748.1 or WP_000110366.1) or (WP_000110366.1 or WP_001310226.1 or WP_000078748.1 or BF06_RS08810)
   MetaNetX MNXR54928

17. Arbutin 6-phosphate glucohydrolase, EC 3.2.1.86
   Arbutin 6-phosphate + Water => D-Glucose 6-phosphate + Hydroquinone  (cytosol)
   Genes: WP_000110366.1 or WP_000078748.1 or WP_001310226.1 or BF06_RS08810
   MetaNetX MNXR80352

18. Arbutin 6-phosphate glucohydrolase, EC 3.2.1.86
   Arbutin 6-phosphate + Water => beta-D-glucose 6-phosphate + Hydroquinone  (cytosol)
   Genes: BF06_RS09780 or (WP_000078748.1 or WP_001310226.1 or WP_000110366.1 or BF06_RS08810) or (BF06_RS08810 or WP_001310226.1 or WP_000078748.1 or WP_000110366.1)
   MetaNetX MNXR79708

19. alpha-D-Hexose 1-phosphate 1,6-phosphomutase
   alpha-D-Hexose 1-phosphate <=> alpha-D-Hexose 6-phosphate  (cytosol)
   Genes: WP_000775783.1 or BF06_RS17600

20. alcohol dehydrogenase (ethanol), EC 1.1.1.1, 1.1.1.71
   Ethanol + Nicotinamide adenine dinucleotide <=> Acetaldehyde + proton + Nicotinamide adenine dinucleotide - reduced  (cytosol)
   Genes: (BF06_RS18380 or BF06_RS16775 or BF06_RS05840 or BF06_RS02150 or BF06_RS23505) or (BF06_RS16775 or BF06_RS23505 or BF06_RS02150 or BF06_RS05840 or BF06_RS18380)
   Rhea 25293; KEGG R00754; MetaNetX MNXR95725

21. Aldehyde Dehydrogenase (Acetaldehyde, NAD), EC 1.2.1.3, 1.2.1.5
   Acetaldehyde + Water + Nicotinamide adenine dinucleotide => Acetate + 2 proton + Nicotinamide adenine dinucleotide - reduced  (cytosol)
   Genes: WP_001301920.1 or WP_000153502.1 or WP_000115947.1 or WP_001075665.1 or WP_000048659.1
   Rhea 25297; KEGG R00710; MetaNetX MNXR95749

22. Acetyl Coenzyme A Synthetase, EC 6.2.1.1
   Acetate + ATP + Coenzyme A => Acetyl-CoA + AMP + Diphosphate  (cytosol)
   Genes: BF06_RS03125 or WP_000078217.1
   Rhea 23179; KEGG R00235; MetaNetX MNXR95413

23. pyruvate dehydrogenase (dihydrolipoamide) reversible, EC 2.3.1.12
   S-Acetyldihydrolipoamide + Coenzyme A <=> Acetyl-CoA + dihydrolipoamide  (cytosol)
   Genes: BF06_RS24680
   MetaNetX MNXR55828

24. pyruvate dehydrogenase (dihydrolipoamide dehydrogenase), EC 1.8.1.4
   dihydrolipoamide + Nicotinamide adenine dinucleotide => proton + lipoamide + Nicotinamide adenine dinucleotide - reduced  (cytosol)
   Genes: BF06_RS24675 or BF06_RS24675 or BF06_RS23660
   MetaNetX MNXR55548

25. aldehyde dehydrogenase D glyceraldehyde NAD
   D-Glyceraldehyde + Water + Nicotinamide adenine dinucleotide => D-glycerate + 2 proton + Nicotinamide adenine dinucleotide - reduced  (cytosol)
   Genes: WP_001301920.1 or WP_000153502.1 or WP_000115947.1 or WP_001075665.1 or WP_000048659.1

26. 6-phospho-beta-glucosidase, EC 3.2.1.86
   6-Phospho-beta-D-glucosyl-(1,4)-D-glucose + Water => D-Glucose 6-phosphate + D-glucose  (cytosol)
   Genes: (WP_000110366.1 or WP_000078748.1 or WP_001310226.1 or BF06_RS08810) or (BF06_RS08810 or WP_001310226.1 or WP_000078748.1 or WP_000110366.1)
   MetaNetX MNXR93692

27. aldose 1-epimerase (glucose), reversible, EC 5.1.3.3
   beta D-glucose <=> D-glucose  (cytosol)
   Genes: (BF06_RS21450 or WP_001167549.1) or BF06_RS21435
   MetaNetX MNXR93728

28. Hexokinase (D-Glucose:ATP), EC 2.7.1.1, 2.7.1.2
   ATP + D-glucose => ADP + D-Glucose 6-phosphate + proton  (cytosol)
   Genes: BF06_RS11345 or WP_000170346.1
   Rhea 17828; KEGG R00299; MetaNetX MNXR100612

29. Enolase, EC 4.2.1.11
   D-Glycerate 2-phosphate <=> Water + Phosphoenolpyruvate  (cytosol)
   Genes: 1005463.3.3481_3.peg
   Rhea 10167; KEGG R00658; MetaNetX MNXR97932

30. Pyruvate Kinase, EC 2.7.1.40
   ADP + proton + Phosphoenolpyruvate => ATP + Pyruvate  (cytosol)
   Genes: 1005463.3.2088_36.peg or 1005463.3.2284_36.peg
   Rhea 18160; KEGG R00200; MetaNetX MNXR103371

31. L-Lactate Dehydrogenase, EC 1.1.1.27
   L-lactate + Nicotinamide adenine dinucleotide <=> proton + Nicotinamide adenine dinucleotide - reduced + Pyruvate  (cytosol)
   Genes: BF06_RS05770 or BF06_RS05770
   Rhea 23447; KEGG R00703; MetaNetX MNXR101040

32. phosphoenolpyruvate synthase, EC 2.7.9.2
   ATP + Water + Pyruvate => AMP + 2 proton + Phosphoenolpyruvate + hydrogenphosphate  (cytosol)
   Genes: BF06_RS15680 or WP_000069325.1
   MetaNetX MNXR4414

33. fructose-1-phosphate kinase, EC 2.7.1.56
   ATP + D-Fructose 1-phosphate => ADP + D-Fructose 1,6-bisphosphate + proton  (cytosol)
   Genes: ((BF06_RS12545 or WP_000091263.1) and unknown gene) or (BF06_RS21445 or WP_000053415.1)
   MetaNetX MNXR2301

34. Glucose-1-phosphatase, irreversible
   D-Glucose 1-phosphate + Water => D-glucose + hydrogenphosphate  (cytosol)
   Genes: BF06_RS20360

35. glucose-1-phosphate adenylyltransferase, EC 2.7.7.27
   ATP + D-Glucose 1-phosphate + proton => ADP alpha-D-glucoside(2-) + Diphosphate  (cytosol)
   Genes: unknown gene and (WP_000253975.1 or BF06_RS06795)
   MetaNetX MNXR33815

36. ATPD-glucose 6-phosphotransferase, EC 2.7.1.1
   ATP + beta D-glucose => ADP + beta-D-glucose 6-phosphate + proton  (cytosol)
   Genes: WP_000170346.1 or BF06_RS11345
   MetaNetX MNXR5673

37. 3-Phospho-D-erythronate hydro-lyase
   3-Phospho-D-erythronate <=> Water + Phosphoenol-4-deoxy-3-tetrulosonate  (cytosol)
   Genes: WP_001255621.1 or BF06_RS11915

38. Phosphofructokinase, EC 2.7.1.11
   ATP + D-Tagatose 6-phosphate => ADP + proton + D-Tagatose 1,6-biphosphate  (cytosol)
   Genes: (unknown gene and (BF06_RS12545 or WP_000091263.1)) or BF06_RS03965 or (BF06_RS21445 or WP_000053415.1)
   MetaNetX MNXR4173

Genes: WP_001310226.1, WP_000078748.1, WP_000110366.1, BF06_RS08810, BF06_RS09780, BF06_RS03125, WP_000078217.1, BF06_RS13170, WP_000775783.1, BF06_RS17600, BF06_RS18380, BF06_RS16775, BF06_RS05840, BF06_RS02150, BF06_RS23505, WP_001301920.1, WP_000153502.1, WP_000115947.1, WP_001075665.1, WP_000048659.1, BF06_RS13855, BF06_RS13950, 1005463.3.3481_3.peg, 1005463.3.2585_4.peg, 1005463.3.3656_5.peg, 1005463.3.4147_5.peg, 1005463.3.3666_10.peg, 1005463.3.4697_10.peg, 1005463.3.5044_8.peg, BF06_RS12545, WP_000091263.1, BF06_RS21445, WP_000053415.1, BF06_RS20360, WP_000789986.1, BF06_RS03460, BF06_RS21450, WP_001167549.1, BF06_RS21435, WP_000253975.1, BF06_RS06795, BF06_RS11345, WP_000170346.1, BF06_RS05770, BF06_RS24680, BF06_RS24675, BF06_RS23660, WP_001255621.1, BF06_RS11915, 1005463.3.2138_23.peg, 1005463.3.4688_22.peg, BF06_RS03965, 1005463.3.4791_27.peg, 1005463.3.3657_30.peg, 1005463.3.4300_34.peg, 1005463.3.5193_33.peg, 1005463.3.803_33.peg, BF06_RS21790, BF06_RS15680, WP_000069325.1, 1005463.3.2088_36.peg, 1005463.3.2284_36.peg, 1005463.3.4691_45.peg